SRR9222398.asm1 (Gibbons-Lab/2021_microbiome_course_data): TCA cycle
Organism: an organism or community that the file does not name
3 reactions and 3 genes.
The model file names no subsystems; reactions are grouped by the subsystem or pathway that their identifiers have in BiGG, VMH, KEGG or MetaCyc, so a group may be only a fragment of its pathway.

reaction | equation | compartment | EC | gene rule | PMID
FRD5 | Fumarate + Menaquinol 6 → Menaquinone 6 + Succinate | cytosol | 1.3.99.1 | - | -
Pyruvate carboxylase | ATP + Bicarbonate + Pyruvate → ADP + H+ + Oxaloacetate + Phosphate | cytosol | 6.4.1.1 | k141_16_12 | -
Pyruvate dehydrogenase (dihydrolipoamide dehydrogenase) reversible | Dihydrolipoamide + Nicotinamide adenine dinucleotide → H+ + Lipoamide + Nicotinamide adenine dinucleotide - reduced | cytosol | 1.8.1.4 | k141_74_11 or k141_92_4 | -

Genes: k141_16_12, k141_74_11, k141_92_4